A KEGG organism pathway
Organism: Mycobacterium canettii CIPT 140010059 (Prokaryotes > Bacteria > Actinomycetota > Mycobacterium)
Derived from the reference map by orthology, which does not show that the pathway is active here.
Only part of this genome's gene assignments is listed here.

Reactions:
  cis-4-Hydroxy-D-proline => 1-Pyrroline-4-hydroxy-2-carboxylate. cis-4-Hydroxy-D-proline + Oxygen <=> 1-Pyrroline-4-hydroxy-2-carboxylate + Hydrogen peroxide (R04221, EC 1.4.3.3). Catalysed by D-amino-acid oxidase: aao (MCAN_19211).
  D-Ornithine => 5-Amino-2-oxopentanoic acid. D-Ornithine + H2O + Oxygen <=> 5-Amino-2-oxopentanoic acid + Ammonia + Hydrogen peroxide (R02457, EC 1.4.3.3). Catalysed by D-amino-acid oxidase: aao.
  D-Arginine => 5-Guanidino-2-oxopentanoate. D-Arginine + H2O + Oxygen <=> 5-Guanidino-2-oxopentanoate + Ammonia + Hydrogen peroxide (R02923, EC 1.4.3.3). Catalysed by D-amino-acid oxidase: aao.
  L-Alanine <=> D-Alanine (R00401, EC 5.1.1.1). Catalysed by alanine racemase: alr (MCAN_34471).
  D-Alanine => D-Alanyl-D-alanine. ATP + 2 D-Alanine <=> ADP + Orthophosphate + D-Alanyl-D-alanine (R01150, EC 6.3.2.4). Catalysed by D-alanine-D-alanine ligase: ddlA (MCAN_30031).
  D-Glutamine => D-Glutamate. D-Glutamine + H2O <=> D-Glutamate + Ammonia (R01579, EC 3.5.1.2). Catalysed by phosphoribosylformylglycinamidine synthase subunit PurQ / glutaminase: purQ (MCAN_07921).
  D-Glutamate => UDP-N-acetylmuramoyl-L-alanyl-D-glutamate. ATP + UDP-N-acetylmuramoyl-L-alanine + D-Glutamate <=> ADP + Orthophosphate + UDP-N-acetylmuramoyl-L-alanyl-D-glutamate (R02783, EC 6.3.2.9). Catalysed by UDP-N-acetylmuramoylalanine--D-glutamate ligase: murD (MCAN_21791).
  L-Glutamate <=> D-Glutamate (R00260, EC 5.1.1.3). Catalysed by glutamate racemase: murI (MCAN_13561).
  D-Proline => 1-Pyrroline-2-carboxylate. D-Proline + Oxygen <=> 1-Pyrroline-2-carboxylate + Hydrogen peroxide (R02894, EC 1.4.3.3). Catalysed by D-amino-acid oxidase: aao.
  LL-2,6-Diaminoheptanedioate <=> meso-2,6-Diaminoheptanedioate (R02735, EC 5.1.1.7). Catalysed by diaminopimelate epimerase: dapF (MCAN_27521).
  meso-2,6-Diaminoheptanedioate => L-Lysine. meso-2,6-Diaminoheptanedioate <=> L-Lysine + CO2 (R00451, EC 4.1.1.20). Catalysed by diaminopimelate decarboxylase: lysA (MCAN_13101).

Name of this pathway: D-Amino acid metabolism - Mycobacterium canettii CIPT 140010059
KEGG pathway mce00470
Class: Metabolism > Metabolism of other amino acids
